One subsystem of PS (uditakankananonononono/mega27-02-virtual-cell), a genome-scale metabolic model of an organism or community that the file does not name: 3 reactions and 1 gene.
The model file names no subsystems; reactions are grouped by the subsystem or pathway that their identifiers have in BiGG, VMH, KEGG or MetaCyc, so a group may be only a fragment of its pathway.

- Glycine betaine + H2O + O2 → N,N-Dimethylglycine + Formaldehyde + Hydrogen peroxide in the cytosol. Glycine betaine demethylase, no gene assigned.
- N,N-Dimethylglycine + H2O + NAD+ ⇌ Formaldehyde + H+ + NADH + Sarcosine in the cytosol. Dimethylglycine dehydrogenase, encoded by Dsui_3507.
- Gamma-glutamyl-gamma-butyraldehyde + H2O + NAD+ ⇌ Gamma-glutamyl-gamma aminobutyric acid + 2 H+ + NADH in the cytosol. Gamma glutamyl gamma aminobutyric acid dehydrogenase, no gene assigned.

Subsystem: Alternate Carbon and Nitrogen source, Amines and Polyamines Metabolism